Glutathione metabolism in Streptococcus parauberis NCFD 2020
Subsystem of AGORA2 Streptococcus parauberis NCFD 2020, a genome-scale metabolic model of Streptococcus parauberis NCFD 2020, version 2.01. It holds 8 reactions and 11 genes.

reaction | equation | compartment | EC | gene rule | PMID
Alanyl Aminopeptidase (Cys-Gly) | L-cysteinylglycine + H2O → L-cysteine + Glycine | cytosol | 3.4.11.1, 3.4.11.2, 3.4.11.23, 3.4.13.-, 3.4.13.18 | (SPB_RS04390 or SPB_RS04390) or SPB_RS06235 or pepA | -
Gamma-Glutamylcysteine Synthetase | ATP + L-cysteine + L-glutamate → ADP + gamma-L-Glutamyl-L-cysteine + H+ + phosphate | cytosol | 6.3.2.2 | gshAB | -
Glutathione Synthetase | ATP + gamma-L-Glutamyl-L-cysteine + Glycine → ADP + Reduced glutathione + H+ + phosphate | cytosol | 6.3.2.3 | gshAB | -
glutathione:NADP+ oxidoreductase (CoA-acylating) | CoA + Reduced glutathione + NADP+ ⇌ CoA-glutathione + NADPH | cytosol | - | SPB_RS06105 or SPB_RS02170 or SPB_RS06105 or SPB_RS02170 | -
Glutathione: 15-HPETE oxidoreductase | 15(S)-HPETE(1-) + 2 Reduced glutathione ⇌ Oxidized glutathione + H2O + (15S)-15-Hydroxy-5,8,11-cis-13-trans-eicosatetraenoate | cytosol | - | SPB_RS02560 | -
glutathione disulfide reductase | 2 Reduced glutathione + NADP+ ⇌ Oxidized glutathione + H+ + NADPH | cytosol | 1.8.1.7 | gorA | -
Glutathione Peroxidase | 2 Reduced glutathione + Hydrogen peroxide → Oxidized glutathione + 2 H2O | cytosol | 1.11.1.9 | SPB_RS02560 or SPB_RS02560 | -
trypanothione:hydroperoxide oxidoreductase | N1,N8-Bis(glutathionyl)spermidine + Hydroperoxide ⇌ H2O + ROH + Trypanothione disulfide | cytosol | - | SPB_RS01265 or ahpC or SPB_RS02880 | -